Inositol phosphate metabolism in Bifidobacteriaceae bacterium NR016
Subsystem of 2026093.4 (emmamglass/Gardnerella_Pangenome), a genome-scale metabolic model of Bifidobacteriaceae bacterium NR016. It holds 3 reactions and 1 gene.
The model file names no subsystems; reactions are grouped by the subsystem or pathway that their identifiers have in BiGG, VMH, KEGG or MetaCyc, so a group may be only a fragment of its pathway.
Identifiers like gva:HMPREF0424_0896 are KEGG genes, often of other species, which seem to stand in for this genome's matching genes.

1. 1D-myo-Inositol 1-phosphate phosphohydrolase, EC 3.1.3.25
   Inositol 1-phosphate + H2O => L-Inositol + Phosphate  (cytosol)
   Genes: gva:HMPREF0424_0896

2. CDPdiacylglycerol:myo-inositol 3-phosphatidyltransferase, EC 2.7.8.11
   L-Inositol + CDP-diacylglycerol <=> 1-Phosphatidyl-myo-inositol + CMP + H+  (cytosol)

3. 1D-myo-Inositol 4-phosphate phosphohydrolase, EC 3.1.3.25
   Inositol 4-phosphate + H2O => Phosphate + L-Inositol  (cytosol)
   Genes: gva:HMPREF0424_0896